Riboflavin metabolism in Staphylococcus epidermidis RP62A
Subsystem of 176279.9 (emmamglass/Bacterial_Pathogens_GENRE_Database), a genome-scale metabolic model of Staphylococcus epidermidis RP62A. It holds 11 reactions and 16 genes.
The model file names no subsystems; reactions are grouped by the subsystem or pathway that their identifiers have in BiGG, VMH, KEGG or MetaCyc, so a group may be only a fragment of its pathway.
Gene identifiers with a prefix, such as ser:SERP0561, appear to be sequence matches in KEGG and can belong to other species.

1. 5-amino-6-(5-phosphoribitylamino)uracil phosphatase (rxn31834_c), EC 3.1.3.-, 3.1.3.104
   5-Amino-6--5-phosphoribitylaminouracil + H2O -> 4--1-D-Ribitylamino-5-aminouracil + Phosphate  (cytosol)
   Genes: ser:SERP0561 or blh:BaLi_c38460 or lpk:LACPI_1550 or skl:C7J89_03665 or plut:EI981_15380 or phc:BBI08_12110

2. 5-amino-6-(D-ribitylamino)uracil butanedionetransferase (rxn32021_c), EC 2.5.1.78
   4--1-D-Ribitylamino-5-aminouracil + 3-4-dihydroxy-2-butanone4-phosphate -> 6-7-Dimethyl-8--1-D-ribityllumazine + 2 H2O + Phosphate + H+  (cytosol)
   Genes: ser:SERP1325

3. 6,7-Dimethyl-8-(1-D-ribityl)lumazine:6,7-dimethyl-8-(1-D-ribityl) (rxn32591_c), EC 2.5.1.9
   H+ + 2 6-7-Dimethyl-8--1-D-ribityllumazine -> Riboflavin + 4--1-D-Ribitylamino-5-aminouracil  (cytosol)
   Genes: ser:SERP1327

4. ATP:riboflavin 5'-phosphotransferase (rxn32424_c), EC 2.7.1.26
   Riboflavin + ATP <-> FMN + ADP  (cytosol)
   Genes: clo:HMPREF0868_0253 or sbr:SY1_23010 or ser:SERP0839

5. ATP:FMN adenylyltransferase (rxn33129_c), EC 2.7.7.2
   ATP + FMN -> FAD + PPi  (cytosol)
   Genes: clo:HMPREF0868_0253 or sbr:SY1_23010 or ser:SERP0839

6. Fmn Hydrolase (rxn38689_c), EC 3.1.3.-, 3.1.3.102, 3.1.3.2
   H2O + FMN -> Phosphate + H+ + Riboflavin  (cytosol)
   Genes: prj:NCTC6933_01332 or skl:C7J89_03665

7. R09083 (rxn15951_c), EC 1.13.11.79, 1.14.99.40
   FMNH2 + O2 -> D-Erythrose4-phosphate + Dimethylbenzimidazole + H2O  (cytosol)
   Genes: mmal:CKJ54_22675

8. GTP 7,8-8,9-dihydrolase (diphosphate-forming) (rxn32287_c), EC 3.5.4.25
   3 H2O + GTP -> 2,5-Diamino-6-(5'-phosphoribosylamino)-4-pyrimidineone + PPi + Formate + 3 H+  (cytosol)
   Genes: arn:CGK93_10245 or ser:SERP1326

9. 2,5-Diamino-6-hydroxy-4-(5-phosphoribosylamino)-pyrimidine 2-aminohydrolase (rxn32932_c), EC 3.5.4.26
   H2O + H+ + 2,5-Diamino-6-(5'-phosphoribosylamino)-4-pyrimidineone -> 5-Amino-6--5-phosphoribosylaminouracil + NH3  (cytosol)
   Genes: sepp:SEB_01466

10. 5-Amino-6-(5-Phosphoribitylamino)Uracil:Nadp+ 1'-Oxidoreductase (rxn33143_c), EC 1.1.1.193
   NADP + 5-Amino-6--5-phosphoribitylaminouracil <-> NADPH + H+ + 5-Amino-6--5-phosphoribosylaminouracil  (cytosol)
   Genes: sepp:SEB_01466

11. 3,4-Dihydroxy-2-butanone 4-phosphate synthase (rxn32814_c), EC 4.1.99.12
   D-Ribulose5-phosphate -> 3-4-dihydroxy-2-butanone4-phosphate + Formate + H+  (cytosol)
   Genes: ser:SERP1326

Genes: ser:SERP0561, blh:BaLi_c38460, lpk:LACPI_1550, skl:C7J89_03665, plut:EI981_15380, phc:BBI08_12110, clo:HMPREF0868_0253, sbr:SY1_23010, ser:SERP0839, mmal:CKJ54_22675, arn:CGK93_10245, ser:SERP1326, ser:SERP1325, prj:NCTC6933_01332, sepp:SEB_01466, ser:SERP1327